One subsystem of SRR9206455.asm1 (Gibbons-Lab/2021_microbiome_course_data), a genome-scale metabolic model of an organism or community that the file does not name: 4 reactions and 2 genes.
The model file names no subsystems; reactions are grouped by the subsystem or pathway that their identifiers have in BiGG, VMH, KEGG or MetaCyc, so a group may be only a fragment of its pathway.

1. Alpha-glucuronidase, de-branching xylan
   H2O + Xylan (4 backbone units, 1 glcur side chain) ⇌ D-Glucuronate + Xylotetraose  (cytosol)

2. Exo-xylosidase
   3 H2O + Xylotetraose ⇌ 4 D-Xylose  (cytosol)
   Genes: k141_39_255 or k141_59_68

3. Exo-xylosidase
   2 H2O + Xylotriose ⇌ 3 D-Xylose  (cytosol)
   Genes: k141_39_255 or k141_59_68

4. Exo-xylosidase
   H2O + Xylobiose ⇌ 2 D-Xylose  (cytosol)
   Genes: k141_39_255 or k141_59_68

Genes: k141_39_255, k141_59_68

Subsystem: Xylan Metabolism